Cardiolipin Biosynthesis CL(22:5(4Z,7Z,10Z,13Z,16Z)/14:0/20:4(5Z,8Z,11Z,14Z)/22:6(4Z,7Z,10Z,13Z,16Z,19Z)) (SMP0229683)

Organism: Homo sapiens
Category: Metabolite Pathway / Metabolic

Description
Cardiolipin (CL) is an important component of the inner mitochondrial membrane where it constitutes about 20% of the total lipid composition. It is essential for the optimal function of numerous enzymes that are involved in mitochondrial energy metabolism (Wikipedia). Cardiolipin biosynthesis occurs mainly in the mitochondria, but there also exists an alternative synthesis route for CDP-diacylglycerol that takes place in the endoplasmic reticulum. This second route may supplement this pathway. All membrane-localized enzymes are coloured dark green in the image. First, dihydroxyacetone phosphate (or glycerone phosphate) from glycolysis is used by the cytosolic enzyme glycerol-3-phosphate dehydrogenase [NAD(+)] to synthesize sn-glycerol 3-phosphate. Second, the mitochondrial outer membrane enzyme glycerol-3-phosphate acyltransferase esterifies an acyl-group to the sn-1 position of sn-glycerol 3-phosphate to form 1-acyl-sn-glycerol 3-phosphate (lysophosphatidic acid or LPA). Third, the enzyme 1-acyl-sn-glycerol-3-phosphate acyltransferase converts LPA into phosphatidic acid (PA or 1,2-diacyl-sn-glycerol 3-phosphate) by esterifying an acyl-group to the sn-2 position of the glycerol backbone. PA is then transferred to the inner mitochondrial membrane to continue cardiolipin synthesis. Fourth, magnesium-dependent phosphatidate cytidylyltransferase catalyzes the conversion of PA into CDP-diacylglycerol. Fifth, CDP-diacylglycerol--glycerol-3-phosphate 3-phosphatidyltransferase synthesizes phosphatidylglycerophosphate (PGP). Sixth, phosphatidylglycerophosphatase and protein-tyrosine phosphatase dephosphorylates PGP to form phosphatidylglycerol (PG). Last, cardiolipin synthase catalyzes the synthesis of cardiolipin by transferring a phosphatidyl group from a second CDP-diacylglycerol to PG. It requires a divalent metal cation cofactor.

Reactions among these elements
1. Dihydroxyacetone phosphate + NADH => Glycerol 3-phosphate + NAD; catalysed by Glycerol-3-phosphate dehydrogenase [NAD(+)], cytoplasmic (GPD1)
2. Osbondoyl-CoA + Glycerol 3-phosphate => Coenzyme A + LysoPA(22:5(4Z,7Z,10Z,13Z,16Z)/0:0); catalysed by Glycerol-3-phosphate acyltransferase (GPAM)

Proteins
Glycerol-3-phosphate dehydrogenase [NAD(+)], cytoplasmic (GPD1, P21695); 1-Acyl-sn-glycerol-3-phosphate acyltransferase epsilon (AGPAT5, Q9NUQ2); Phosphatidate cytidylyltransferase 2 (CDS2, O95674); CDP-diacylglycerol--glycerol-3-phosphate 3-phosphatidyltransferase, mitochondrial (PGS1, Q32NB8); Phosphatidylglycerophosphatase and protein-tyrosine phosphatase 1 (PTPMT1, Q8WUK0); Cardiolipin synthase (CRLS1, Q9UJA2); Glycerol-3-phosphate acyltransferase

Genes in the diagram
GPAM

Metabolites
CDP-DG(20:4(5Z,8Z,11Z,14Z)/22:6(4Z,7Z,10Z,13Z,16Z,19Z)); Coenzyme A; Cytidine monophosphate; Cytidine triphosphate; Dihydroxyacetone phosphate; Glycerol 3-phosphate; Hydrogen Ion; LysoPA(22:5(4Z,7Z,10Z,13Z,16Z)/0:0); NAD; NADH; Osbondoyl-CoA; PA(22:5(4Z,7Z,10Z,13Z,16Z)/14:0); PG(16:0/16:0); Phosphate; Pyrophosphate; Tetradecanoyl-CoA ; Water

References
PMID 16678169, PMID 21173190, PMID 22409430, PMID 18238778, PMID 16460752, PMID 24549054, PMID 7772607, PMID 14702039, PMID 17974005